SRR9222354.asm1 (Gibbons-Lab/2021_microbiome_course_data): Galactose metabolism
Organism: an organism or community that the file does not name
7 reactions and 8 genes.
The model file names no subsystems; reactions are grouped by the subsystem or pathway that their identifiers have in BiGG, VMH, KEGG or MetaCyc, so a group may be only a fragment of its pathway.

1. Galactose-6-phosphate isomerase (GAL6PI)
   D-Galactose 6-phosphate <-> D-Tagatose 6-phosphate  (cytosol)
   Genes: k79_100_5

2. CT6PT
   CTP + D-Tagatose 6-phosphate -> CDP + H+ + D-Tagatose 1,6-biphosphate  (cytosol)
   Genes: k79_91_84

3. IT6PT
   ITP + D-Tagatose 6-phosphate -> H+ + IDP + D-Tagatose 1,6-biphosphate  (cytosol)
   Genes: k79_100_29 or k79_32_91

4. UT6PT
   D-Tagatose 6-phosphate + UTP -> H+ + D-Tagatose 1,6-biphosphate + UDP  (cytosol)
   Genes: k79_91_84

5. Aldose 1-epimerase (galactose) (GALM2), EC 5.1.3.3
   Beta D-Galactose -> D-Galactose  (cytosol)
   Genes: k79_48_52 or k79_81_8

6. Galactose 1 phosphate uridylyltransferase (GALT), EC 2.7.7.10, 2.7.7.64
   Alpha-D-Galactose 1-phosphate + H+ + UTP <-> Diphosphate + UDPgalactose  (cytosol)
   Genes: k79_48_49

7. Raffinose galactohydrolase (RAFGH), EC 3.2.1.22
   H2O + Raffinose -> D-Galactose + Sucrose  (cytosol)
   Genes: k79_41_15

Genes: k79_91_84, k79_100_5, k79_48_52, k79_81_8, k79_48_49, k79_100_29, k79_32_91, k79_41_15